A KEGG organism pathway
Organism: Leuconostoc mesenteroides KFRI-MG (Prokaryotes > Bacteria > Bacilli > Leuconostoc)
Derived from the reference map by orthology, which does not show that the pathway is active here.

## Reactions
- L-Tyrosine <=> 3-(4-Hydroxyphenyl)pyruvate. L-Tyrosine + 2-Oxoglutarate <=> 3-(4-Hydroxyphenyl)pyruvate + L-Glutamate (R00734, EC 2.6.1.9). Catalysed by histidinol-phosphate aminotransferase: LMES_1330.
- Succinate semialdehyde => Succinate. Succinate semialdehyde + NAD+ + H2O <=> Succinate + NADH + H+ (R00713, EC 1.2.1.16). Catalysed by succinate-semialdehyde dehydrogenase / glutarate-semialdehyde dehydrogenase: LMES_0420.
- Succinate semialdehyde => Succinate. Succinate semialdehyde + NADP+ + H2O <=> Succinate + NADPH + H+ (R00714, EC 1.2.1.16, 1.2.1.79). Catalysed by succinate-semialdehyde dehydrogenase / glutarate-semialdehyde dehydrogenase: LMES_0420.
- 3,4-Dihydroxyphenylethyleneglycol <=> 3,4-Dihydroxymandelaldehyde. 3,4-Dihydroxyphenylethyleneglycol + NAD+ <=> 3,4-Dihydroxymandelaldehyde + NADH + H+ (R04880, EC 1.1.1.1). Catalysed by acetaldehyde dehydrogenase / alcohol dehydrogenase: LMES_0117; alcohol dehydrogenase, propanol-preferring: LMES_1673.

Name of this pathway: Tyrosine metabolism - Leuconostoc mesenteroides KFRI-MG
KEGG pathway lmk00350
Class: Metabolism > Amino acid metabolism
